1-acyl-sn-glycerol-3-phosphate acyltransferase alpha (gene AGPAT1, UniProt Q99943, HMDBP01581, locus 6p21.3); also called 1-AGP acyltransferase 1, 1-AGPAT 1, 1-acylglycerol-3-phosphate O-acyltransferase 1, LPAAT-alpha, Lysophosphatidic acid acyltransferase alpha, Protein G15 (part 4 of 96)

Organism: Homo sapiens

Associated metabolites:
PA(20:2(11Z,14Z)/20:4(5Z,8Z,11Z,14Z)-OH(19S)); PA(20:2(11Z,14Z)/20:4(5Z,8Z,11Z,14Z)-OH(20)); PA(20:2(11Z,14Z)/20:4(6E,8Z,11Z,13E)-2OH(5S,15S)); PA(20:2(11Z,14Z)/20:4(6E,8Z,11Z,14Z)+=O(5)); PA(20:2(11Z,14Z)/20:4(6E,8Z,11Z,14Z)-OH(5S)); PA(20:2(11Z,14Z)/20:4(6Z,8E,10E,14Z)-2OH(5S,12R)); PA(20:2(11Z,14Z)/20:4(7E,9E,11Z,13E)-3OH(5S,6R,15S)); PA(20:2(11Z,14Z)/20:4(8Z,11Z,14Z,17Z)); PA(20:2(11Z,14Z)/20:4(8Z,11Z,14Z,17Z)-2OH(5S,6R)); PA(20:2(11Z,14Z)/20:5(5Z,8Z,10E,14Z,17Z)-OH(12)); PA(20:2(11Z,14Z)/20:5(5Z,8Z,11Z,14Z,16E)-OH(18)); PA(20:2(11Z,14Z)/20:5(5Z,8Z,11Z,14Z,16E)-OH(18R)); PA(20:2(11Z,14Z)/20:5(5Z,8Z,11Z,14Z,17Z)); PA(20:2(11Z,14Z)/20:5(6E,8Z,11Z,14Z,17Z)-OH(5)); PA(20:2(11Z,14Z)/20:5(7Z,9Z,11E,13E,17Z)-3OH(5,6,15)); PA(20:2(11Z,14Z)/22:0); PA(20:2(11Z,14Z)/22:1(13Z)); PA(20:2(11Z,14Z)/22:2(13Z,16Z)); PA(20:2(11Z,14Z)/22:4(7Z,10Z,13Z,16Z)); PA(20:2(11Z,14Z)/22:5(4Z,7Z,10Z,13Z,16Z)); PA(20:2(11Z,14Z)/22:5(4Z,7Z,10Z,13Z,19Z)-O(16,17)); PA(20:2(11Z,14Z)/22:5(7Z,10Z,13Z,16Z,19Z)); PA(20:2(11Z,14Z)/22:6(4Z,7Z,10Z,12E,16Z,19Z)-OH(14)); PA(20:2(11Z,14Z)/22:6(4Z,7Z,10Z,13E,15E,19Z)-OH(17)); PA(20:2(11Z,14Z)/22:6(4Z,7Z,10Z,13Z,16Z,19Z)); PA(20:2(11Z,14Z)/22:6(4Z,7Z,11E,13Z,15E,19Z)-2OH(10S,17)); PA(20:2(11Z,14Z)/22:6(4Z,8Z,10Z,13Z,16Z,19Z)-OH(7)); PA(20:2(11Z,14Z)/22:6(5Z,7Z,10Z,13Z,16Z,19Z)-OH(4)); PA(20:2(11Z,14Z)/22:6(5Z,8E,10Z,13Z,15E,19Z)-2OH(7S, 17S)); PA(20:2(11Z,14Z)/24:0); PA(20:2(11Z,14Z)/24:1(15Z)); PA(20:2(11Z,14Z)/5-iso PGF2VI); PA(20:2(11Z,14Z)/6 keto-PGF1alpha); PA(20:2(11Z,14Z)/LTE4); PA(20:2(11Z,14Z)/PGD1); PA(20:2(11Z,14Z)/PGD2); PA(20:2(11Z,14Z)/PGE1); PA(20:2(11Z,14Z)/PGE2); PA(20:2(11Z,14Z)/PGF1alpha); PA(20:2(11Z,14Z)/PGF2alpha); PA(20:2(11Z,14Z)/PGJ2); PA(20:2(11Z,14Z)/TXB2); PA(20:3(5Z,11Z,14Z)-O(8,9)/10:0); PA(20:3(5Z,11Z,14Z)-O(8,9)/12:0); PA(20:3(5Z,11Z,14Z)-O(8,9)/13:0); PA(20:3(5Z,11Z,14Z)-O(8,9)/14:0); PA(20:3(5Z,11Z,14Z)-O(8,9)/14:1(9Z)); PA(20:3(5Z,11Z,14Z)-O(8,9)/15:0); PA(20:3(5Z,11Z,14Z)-O(8,9)/16:0); PA(20:3(5Z,11Z,14Z)-O(8,9)/16:1(9Z)); PA(20:3(5Z,11Z,14Z)-O(8,9)/17:0); PA(20:3(5Z,11Z,14Z)-O(8,9)/18:0); PA(20:3(5Z,11Z,14Z)-O(8,9)/18:1(11Z)); PA(20:3(5Z,11Z,14Z)-O(8,9)/18:1(9Z)); PA(20:3(5Z,11Z,14Z)-O(8,9)/18:2(9Z,11Z)); PA(20:3(5Z,11Z,14Z)-O(8,9)/18:2(9Z,12Z)); PA(20:3(5Z,11Z,14Z)-O(8,9)/18:3(6Z,9Z,12Z)); PA(20:3(5Z,11Z,14Z)-O(8,9)/18:3(9Z,12Z,15Z)); PA(20:3(5Z,11Z,14Z)-O(8,9)/18:4(6Z,9Z,12Z,15Z)); PA(20:3(5Z,11Z,14Z)-O(8,9)/19:0); PA(20:3(5Z,11Z,14Z)-O(8,9)/19:2(10Z,13Z)); PA(20:3(5Z,11Z,14Z)-O(8,9)/20:0); PA(20:3(5Z,11Z,14Z)-O(8,9)/20:1(11Z)); PA(20:3(5Z,11Z,14Z)-O(8,9)/20:2(11Z,14Z)); PA(20:3(5Z,11Z,14Z)-O(8,9)/20:3(5Z,8Z,11Z)); PA(20:3(5Z,11Z,14Z)-O(8,9)/20:3(8Z,11Z,14Z)); PA(20:3(5Z,11Z,14Z)-O(8,9)/20:4(5Z,8Z,11Z,14Z)); PA(20:3(5Z,11Z,14Z)-O(8,9)/20:4(8Z,11Z,14Z,17Z)); PA(20:3(5Z,11Z,14Z)-O(8,9)/20:5(5Z,8Z,11Z,14Z,17Z)); PA(20:3(5Z,11Z,14Z)-O(8,9)/21:0); PA(20:3(5Z,11Z,14Z)-O(8,9)/22:0); PA(20:3(5Z,11Z,14Z)-O(8,9)/22:1(13Z)); PA(20:3(5Z,11Z,14Z)-O(8,9)/22:2(13Z,16Z)); PA(20:3(5Z,11Z,14Z)-O(8,9)/22:4(7Z,10Z,13Z,16Z)); PA(20:3(5Z,11Z,14Z)-O(8,9)/22:5(4Z,7Z,10Z,13Z,16Z)); PA(20:3(5Z,11Z,14Z)-O(8,9)/22:5(7Z,10Z,13Z,16Z,19Z)); PA(20:3(5Z,11Z,14Z)-O(8,9)/22:6(4Z,7Z,10Z,13Z,16Z,19Z)); PA(20:3(5Z,11Z,14Z)-O(8,9)/24:0); PA(20:3(5Z,11Z,14Z)-O(8,9)/24:1(15Z)); PA(20:3(5Z,11Z,14Z)-O(8,9)/2:0); PA(20:3(5Z,11Z,14Z)-O(8,9)/8:0); PA(20:3(5Z,11Z,14Z)-O(8,9)/a-13:0); PA(20:3(5Z,11Z,14Z)-O(8,9)/a-15:0); PA(20:3(5Z,11Z,14Z)-O(8,9)/a-17:0); PA(20:3(5Z,11Z,14Z)-O(8,9)/a-21:0); PA(20:3(5Z,11Z,14Z)-O(8,9)/a-25:0); PA(20:3(5Z,11Z,14Z)-O(8,9)/i-12:0); PA(20:3(5Z,11Z,14Z)-O(8,9)/i-13:0); PA(20:3(5Z,11Z,14Z)-O(8,9)/i-14:0); PA(20:3(5Z,11Z,14Z)-O(8,9)/i-15:0); PA(20:3(5Z,11Z,14Z)-O(8,9)/i-16:0); PA(20:3(5Z,11Z,14Z)-O(8,9)/i-17:0); PA(20:3(5Z,11Z,14Z)-O(8,9)/i-18:0); PA(20:3(5Z,11Z,14Z)-O(8,9)/i-19:0); PA(20:3(5Z,11Z,14Z)-O(8,9)/i-20:0); PA(20:3(5Z,11Z,14Z)-O(8,9)/i-21:0); PA(20:3(5Z,11Z,14Z)-O(8,9)/i-22:0); PA(20:3(5Z,11Z,14Z)-O(8,9)/i-24:0); PA(20:3(5Z,11Z,14Z)-O(8,9)/P-16:0); PA(20:3(5Z,8Z,11Z)-O(14R,15S)/10:0); PA(20:3(5Z,8Z,11Z)-O(14R,15S)/12:0); PA(20:3(5Z,8Z,11Z)-O(14R,15S)/13:0); PA(20:3(5Z,8Z,11Z)-O(14R,15S)/14:0); PA(20:3(5Z,8Z,11Z)-O(14R,15S)/14:1(9Z)); PA(20:3(5Z,8Z,11Z)-O(14R,15S)/15:0); PA(20:3(5Z,8Z,11Z)-O(14R,15S)/16:0); PA(20:3(5Z,8Z,11Z)-O(14R,15S)/16:1(9Z)); PA(20:3(5Z,8Z,11Z)-O(14R,15S)/17:0); PA(20:3(5Z,8Z,11Z)-O(14R,15S)/18:0); PA(20:3(5Z,8Z,11Z)-O(14R,15S)/18:1(11Z)); PA(20:3(5Z,8Z,11Z)-O(14R,15S)/18:1(9Z)); PA(20:3(5Z,8Z,11Z)-O(14R,15S)/18:2(9Z,11Z)); PA(20:3(5Z,8Z,11Z)-O(14R,15S)/18:2(9Z,12Z)); PA(20:3(5Z,8Z,11Z)-O(14R,15S)/18:3(6Z,9Z,12Z)); PA(20:3(5Z,8Z,11Z)-O(14R,15S)/18:3(9Z,12Z,15Z)); PA(20:3(5Z,8Z,11Z)-O(14R,15S)/18:4(6Z,9Z,12Z,15Z)); PA(20:3(5Z,8Z,11Z)-O(14R,15S)/19:0); PA(20:3(5Z,8Z,11Z)-O(14R,15S)/19:2(10Z,13Z)); PA(20:3(5Z,8Z,11Z)-O(14R,15S)/20:0); PA(20:3(5Z,8Z,11Z)-O(14R,15S)/20:1(11Z)); PA(20:3(5Z,8Z,11Z)-O(14R,15S)/20:2(11Z,14Z)); PA(20:3(5Z,8Z,11Z)-O(14R,15S)/20:3(5Z,8Z,11Z)); PA(20:3(5Z,8Z,11Z)-O(14R,15S)/20:3(8Z,11Z,14Z)); PA(20:3(5Z,8Z,11Z)-O(14R,15S)/20:4(5Z,8Z,11Z,14Z)); PA(20:3(5Z,8Z,11Z)-O(14R,15S)/20:4(8Z,11Z,14Z,17Z)); PA(20:3(5Z,8Z,11Z)-O(14R,15S)/20:5(5Z,8Z,11Z,14Z,17Z)); PA(20:3(5Z,8Z,11Z)-O(14R,15S)/21:0); PA(20:3(5Z,8Z,11Z)-O(14R,15S)/22:0); PA(20:3(5Z,8Z,11Z)-O(14R,15S)/22:1(13Z)); PA(20:3(5Z,8Z,11Z)-O(14R,15S)/22:2(13Z,16Z)); PA(20:3(5Z,8Z,11Z)-O(14R,15S)/22:4(7Z,10Z,13Z,16Z)); PA(20:3(5Z,8Z,11Z)-O(14R,15S)/22:5(4Z,7Z,10Z,13Z,16Z)); PA(20:3(5Z,8Z,11Z)-O(14R,15S)/22:5(7Z,10Z,13Z,16Z,19Z)); PA(20:3(5Z,8Z,11Z)-O(14R,15S)/22:6(4Z,7Z,10Z,13Z,16Z,19Z)); PA(20:3(5Z,8Z,11Z)-O(14R,15S)/24:0); PA(20:3(5Z,8Z,11Z)-O(14R,15S)/24:1(15Z)); PA(20:3(5Z,8Z,11Z)-O(14R,15S)/2:0); PA(20:3(5Z,8Z,11Z)-O(14R,15S)/8:0); PA(20:3(5Z,8Z,11Z)-O(14R,15S)/a-13:0); PA(20:3(5Z,8Z,11Z)-O(14R,15S)/a-15:0); PA(20:3(5Z,8Z,11Z)-O(14R,15S)/a-17:0); PA(20:3(5Z,8Z,11Z)-O(14R,15S)/a-21:0); PA(20:3(5Z,8Z,11Z)-O(14R,15S)/a-25:0); PA(20:3(5Z,8Z,11Z)-O(14R,15S)/i-12:0); PA(20:3(5Z,8Z,11Z)-O(14R,15S)/i-13:0); PA(20:3(5Z,8Z,11Z)-O(14R,15S)/i-14:0); PA(20:3(5Z,8Z,11Z)-O(14R,15S)/i-15:0); PA(20:3(5Z,8Z,11Z)-O(14R,15S)/i-16:0); PA(20:3(5Z,8Z,11Z)-O(14R,15S)/i-17:0); PA(20:3(5Z,8Z,11Z)-O(14R,15S)/i-18:0); PA(20:3(5Z,8Z,11Z)-O(14R,15S)/i-19:0); PA(20:3(5Z,8Z,11Z)-O(14R,15S)/i-20:0); PA(20:3(5Z,8Z,11Z)-O(14R,15S)/i-21:0); PA(20:3(5Z,8Z,11Z)-O(14R,15S)/i-22:0); PA(20:3(5Z,8Z,11Z)-O(14R,15S)/i-24:0); PA(20:3(5Z,8Z,11Z)-O(14R,15S)/P-16:0); PA(20:3(5Z,8Z,11Z)/14:0); PA(20:3(5Z,8Z,11Z)/14:1(9Z)); PA(20:3(5Z,8Z,11Z)/15:0); PA(20:3(5Z,8Z,11Z)/16:0); PA(20:3(5Z,8Z,11Z)/16:1(9Z)); PA(20:3(5Z,8Z,11Z)/18:0); PA(20:3(5Z,8Z,11Z)/18:1(11Z)); PA(20:3(5Z,8Z,11Z)/18:1(12Z)-2OH(9,10)); PA(20:3(5Z,8Z,11Z)/18:1(12Z)-O(9S,10R)); PA(20:3(5Z,8Z,11Z)/18:1(9Z)); PA(20:3(5Z,8Z,11Z)/18:1(9Z)-O(12,13)); PA(20:3(5Z,8Z,11Z)/18:2(10E,12Z)+=O(9)); PA(20:3(5Z,8Z,11Z)/18:2(9Z,11E)+=O(13)); PA(20:3(5Z,8Z,11Z)/18:2(9Z,12Z)); PA(20:3(5Z,8Z,11Z)/18:3(10,12,15)-OH(9)); PA(20:3(5Z,8Z,11Z)/18:3(6Z,9Z,12Z)); PA(20:3(5Z,8Z,11Z)/18:3(9,11,15)-OH(13)); PA(20:3(5Z,8Z,11Z)/18:3(9Z,12Z,15Z)); PA(20:3(5Z,8Z,11Z)/18:4(6Z,9Z,12Z,15Z)); PA(20:3(5Z,8Z,11Z)/20:0); PA(20:3(5Z,8Z,11Z)/20:1(11Z)); PA(20:3(5Z,8Z,11Z)/20:2(11Z,14Z)); PA(20:3(5Z,8Z,11Z)/20:3(5Z,11Z,14Z)-O(8,9)); PA(20:3(5Z,8Z,11Z)/20:3(5Z,8Z,11Z)); PA(20:3(5Z,8Z,11Z)/20:3(5Z,8Z,11Z)-O(14R,15S)); PA(20:3(5Z,8Z,11Z)/20:3(5Z,8Z,14Z)-O(11S,12R)); PA(20:3(5Z,8Z,11Z)/20:3(6,8,11)-OH(5)); PA(20:3(5Z,8Z,11Z)/20:3(8Z,11Z,14Z)); PA(20:3(5Z,8Z,11Z)/20:3(8Z,11Z,14Z)-2OH(5,6)); PA(20:3(5Z,8Z,11Z)/20:3(8Z,11Z,14Z)-O(5,6)); PA(20:3(5Z,8Z,11Z)/20:4(5E,8Z,12Z,14Z)-OH(11R)); PA(20:3(5Z,8Z,11Z)/20:4(5Z,7E,11Z,14Z)-OH(9)); PA(20:3(5Z,8Z,11Z)/20:4(5Z,8Z,10E,14Z)-OH(12S)); PA(20:3(5Z,8Z,11Z)/20:4(5Z,8Z,11Z,13E)+=O(15)); PA(20:3(5Z,8Z,11Z)/20:4(5Z,8Z,11Z,13E)-OH(15S)); PA(20:3(5Z,8Z,11Z)/20:4(5Z,8Z,11Z,14Z)); PA(20:3(5Z,8Z,11Z)/20:4(5Z,8Z,11Z,14Z)-OH(16R)); PA(20:3(5Z,8Z,11Z)/20:4(5Z,8Z,11Z,14Z)-OH(17)); PA(20:3(5Z,8Z,11Z)/20:4(5Z,8Z,11Z,14Z)-OH(18R)); PA(20:3(5Z,8Z,11Z)/20:4(5Z,8Z,11Z,14Z)-OH(19S)); PA(20:3(5Z,8Z,11Z)/20:4(5Z,8Z,11Z,14Z)-OH(20)); PA(20:3(5Z,8Z,11Z)/20:4(6E,8Z,11Z,13E)-2OH(5S,15S)); PA(20:3(5Z,8Z,11Z)/20:4(6E,8Z,11Z,14Z)+=O(5)); PA(20:3(5Z,8Z,11Z)/20:4(6E,8Z,11Z,14Z)-OH(5S)); PA(20:3(5Z,8Z,11Z)/20:4(6Z,8E,10E,14Z)-2OH(5S,12R)); PA(20:3(5Z,8Z,11Z)/20:4(7E,9E,11Z,13E)-3OH(5S,6R,15S)); PA(20:3(5Z,8Z,11Z)/20:4(8Z,11Z,14Z,17Z)); PA(20:3(5Z,8Z,11Z)/20:4(8Z,11Z,14Z,17Z)-2OH(5S,6R)); PA(20:3(5Z,8Z,11Z)/20:5(5Z,8Z,10E,14Z,17Z)-OH(12)); PA(20:3(5Z,8Z,11Z)/20:5(5Z,8Z,11Z,14Z,16E)-OH(18)); PA(20:3(5Z,8Z,11Z)/20:5(5Z,8Z,11Z,14Z,16E)-OH(18R)); PA(20:3(5Z,8Z,11Z)/20:5(5Z,8Z,11Z,14Z,17Z)); PA(20:3(5Z,8Z,11Z)/20:5(6E,8Z,11Z,14Z,17Z)-OH(5)); PA(20:3(5Z,8Z,11Z)/20:5(7Z,9Z,11E,13E,17Z)-3OH(5,6,15)); PA(20:3(5Z,8Z,11Z)/22:0); PA(20:3(5Z,8Z,11Z)/22:1(13Z)); PA(20:3(5Z,8Z,11Z)/22:2(13Z,16Z)); PA(20:3(5Z,8Z,11Z)/22:4(7Z,10Z,13Z,16Z)); PA(20:3(5Z,8Z,11Z)/22:5(4Z,7Z,10Z,13Z,16Z)); PA(20:3(5Z,8Z,11Z)/22:5(4Z,7Z,10Z,13Z,19Z)-O(16,17)); PA(20:3(5Z,8Z,11Z)/22:5(7Z,10Z,13Z,16Z,19Z)); PA(20:3(5Z,8Z,11Z)/22:6(4Z,7Z,10Z,12E,16Z,19Z)-OH(14)); PA(20:3(5Z,8Z,11Z)/22:6(4Z,7Z,10Z,13E,15E,19Z)-OH(17)); PA(20:3(5Z,8Z,11Z)/22:6(4Z,7Z,10Z,13Z,16Z,19Z)); PA(20:3(5Z,8Z,11Z)/22:6(4Z,7Z,11E,13Z,15E,19Z)-2OH(10S,17)); PA(20:3(5Z,8Z,11Z)/22:6(4Z,8Z,10Z,13Z,16Z,19Z)-OH(7)); PA(20:3(5Z,8Z,11Z)/22:6(5Z,7Z,10Z,13Z,16Z,19Z)-OH(4)); PA(20:3(5Z,8Z,11Z)/22:6(5Z,8E,10Z,13Z,15E,19Z)-2OH(7S, 17S)); PA(20:3(5Z,8Z,11Z)/24:0); PA(20:3(5Z,8Z,11Z)/24:1(15Z)); PA(20:3(5Z,8Z,11Z)/5-iso PGF2VI); PA(20:3(5Z,8Z,11Z)/6 keto-PGF1alpha); PA(20:3(5Z,8Z,11Z)/LTE4); PA(20:3(5Z,8Z,11Z)/PGD1); PA(20:3(5Z,8Z,11Z)/PGD2); PA(20:3(5Z,8Z,11Z)/PGE1); PA(20:3(5Z,8Z,11Z)/PGE2); PA(20:3(5Z,8Z,11Z)/PGF1alpha); PA(20:3(5Z,8Z,11Z)/PGF2alpha); PA(20:3(5Z,8Z,11Z)/PGJ2); PA(20:3(5Z,8Z,11Z)/TXB2); PA(20:3(5Z,8Z,14Z)-O(11S,12R)/10:0); PA(20:3(5Z,8Z,14Z)-O(11S,12R)/12:0); PA(20:3(5Z,8Z,14Z)-O(11S,12R)/13:0); PA(20:3(5Z,8Z,14Z)-O(11S,12R)/14:0); PA(20:3(5Z,8Z,14Z)-O(11S,12R)/14:1(9Z)); PA(20:3(5Z,8Z,14Z)-O(11S,12R)/15:0); PA(20:3(5Z,8Z,14Z)-O(11S,12R)/16:0); PA(20:3(5Z,8Z,14Z)-O(11S,12R)/16:1(9Z)); PA(20:3(5Z,8Z,14Z)-O(11S,12R)/17:0); PA(20:3(5Z,8Z,14Z)-O(11S,12R)/18:0); PA(20:3(5Z,8Z,14Z)-O(11S,12R)/18:1(11Z)); PA(20:3(5Z,8Z,14Z)-O(11S,12R)/18:1(9Z)); PA(20:3(5Z,8Z,14Z)-O(11S,12R)/18:2(9Z,11Z)); PA(20:3(5Z,8Z,14Z)-O(11S,12R)/18:2(9Z,12Z)); PA(20:3(5Z,8Z,14Z)-O(11S,12R)/18:3(6Z,9Z,12Z)); PA(20:3(5Z,8Z,14Z)-O(11S,12R)/18:3(9Z,12Z,15Z)); PA(20:3(5Z,8Z,14Z)-O(11S,12R)/18:4(6Z,9Z,12Z,15Z)); PA(20:3(5Z,8Z,14Z)-O(11S,12R)/19:0); PA(20:3(5Z,8Z,14Z)-O(11S,12R)/19:2(10Z,13Z)); PA(20:3(5Z,8Z,14Z)-O(11S,12R)/20:0); PA(20:3(5Z,8Z,14Z)-O(11S,12R)/20:1(11Z)); PA(20:3(5Z,8Z,14Z)-O(11S,12R)/20:2(11Z,14Z)); PA(20:3(5Z,8Z,14Z)-O(11S,12R)/20:3(5Z,8Z,11Z)); PA(20:3(5Z,8Z,14Z)-O(11S,12R)/20:3(8Z,11Z,14Z)); PA(20:3(5Z,8Z,14Z)-O(11S,12R)/20:4(5Z,8Z,11Z,14Z)); PA(20:3(5Z,8Z,14Z)-O(11S,12R)/20:4(8Z,11Z,14Z,17Z)); PA(20:3(5Z,8Z,14Z)-O(11S,12R)/20:5(5Z,8Z,11Z,14Z,17Z)); PA(20:3(5Z,8Z,14Z)-O(11S,12R)/21:0); PA(20:3(5Z,8Z,14Z)-O(11S,12R)/22:0); PA(20:3(5Z,8Z,14Z)-O(11S,12R)/22:1(13Z)); PA(20:3(5Z,8Z,14Z)-O(11S,12R)/22:2(13Z,16Z)); PA(20:3(5Z,8Z,14Z)-O(11S,12R)/22:4(7Z,10Z,13Z,16Z)); PA(20:3(5Z,8Z,14Z)-O(11S,12R)/22:5(4Z,7Z,10Z,13Z,16Z)); PA(20:3(5Z,8Z,14Z)-O(11S,12R)/22:5(7Z,10Z,13Z,16Z,19Z)); PA(20:3(5Z,8Z,14Z)-O(11S,12R)/22:6(4Z,7Z,10Z,13Z,16Z,19Z)); PA(20:3(5Z,8Z,14Z)-O(11S,12R)/24:0); PA(20:3(5Z,8Z,14Z)-O(11S,12R)/24:1(15Z)); PA(20:3(5Z,8Z,14Z)-O(11S,12R)/2:0); PA(20:3(5Z,8Z,14Z)-O(11S,12R)/8:0); PA(20:3(5Z,8Z,14Z)-O(11S,12R)/a-13:0); PA(20:3(5Z,8Z,14Z)-O(11S,12R)/a-15:0); PA(20:3(5Z,8Z,14Z)-O(11S,12R)/a-17:0); PA(20:3(5Z,8Z,14Z)-O(11S,12R)/a-21:0); PA(20:3(5Z,8Z,14Z)-O(11S,12R)/a-25:0); PA(20:3(5Z,8Z,14Z)-O(11S,12R)/i-12:0); PA(20:3(5Z,8Z,14Z)-O(11S,12R)/i-13:0); PA(20:3(5Z,8Z,14Z)-O(11S,12R)/i-14:0); PA(20:3(5Z,8Z,14Z)-O(11S,12R)/i-15:0); PA(20:3(5Z,8Z,14Z)-O(11S,12R)/i-16:0); PA(20:3(5Z,8Z,14Z)-O(11S,12R)/i-17:0); PA(20:3(5Z,8Z,14Z)-O(11S,12R)/i-18:0); PA(20:3(5Z,8Z,14Z)-O(11S,12R)/i-19:0); PA(20:3(5Z,8Z,14Z)-O(11S,12R)/i-20:0); PA(20:3(5Z,8Z,14Z)-O(11S,12R)/i-21:0); PA(20:3(5Z,8Z,14Z)-O(11S,12R)/i-22:0); PA(20:3(5Z,8Z,14Z)-O(11S,12R)/i-24:0); PA(20:3(5Z,8Z,14Z)-O(11S,12R)/P-16:0); PA(20:3(6,8,11)-OH(5)/10:0); PA(20:3(6,8,11)-OH(5)/12:0); PA(20:3(6,8,11)-OH(5)/13:0); PA(20:3(6,8,11)-OH(5)/14:0); PA(20:3(6,8,11)-OH(5)/14:1(9Z)); PA(20:3(6,8,11)-OH(5)/15:0); PA(20:3(6,8,11)-OH(5)/16:0); PA(20:3(6,8,11)-OH(5)/16:1(9Z)); PA(20:3(6,8,11)-OH(5)/17:0); PA(20:3(6,8,11)-OH(5)/18:0); PA(20:3(6,8,11)-OH(5)/18:1(11Z)); PA(20:3(6,8,11)-OH(5)/18:1(9Z)); PA(20:3(6,8,11)-OH(5)/18:2(9Z,11Z)); PA(20:3(6,8,11)-OH(5)/18:2(9Z,12Z)); PA(20:3(6,8,11)-OH(5)/18:3(6Z,9Z,12Z)); PA(20:3(6,8,11)-OH(5)/18:3(9Z,12Z,15Z)); PA(20:3(6,8,11)-OH(5)/18:4(6Z,9Z,12Z,15Z)); PA(20:3(6,8,11)-OH(5)/19:0); PA(20:3(6,8,11)-OH(5)/19:2(10Z,13Z)); PA(20:3(6,8,11)-OH(5)/20:0); PA(20:3(6,8,11)-OH(5)/20:1(11Z)); PA(20:3(6,8,11)-OH(5)/20:2(11Z,14Z)); PA(20:3(6,8,11)-OH(5)/20:3(5Z,8Z,11Z)); PA(20:3(6,8,11)-OH(5)/20:3(8Z,11Z,14Z)); PA(20:3(6,8,11)-OH(5)/20:4(5Z,8Z,11Z,14Z)); PA(20:3(6,8,11)-OH(5)/20:4(8Z,11Z,14Z,17Z)); PA(20:3(6,8,11)-OH(5)/20:5(5Z,8Z,11Z,14Z,17Z)); PA(20:3(6,8,11)-OH(5)/21:0); PA(20:3(6,8,11)-OH(5)/22:0); PA(20:3(6,8,11)-OH(5)/22:1(13Z)); PA(20:3(6,8,11)-OH(5)/22:2(13Z,16Z)); PA(20:3(6,8,11)-OH(5)/22:4(7Z,10Z,13Z,16Z)); PA(20:3(6,8,11)-OH(5)/22:5(4Z,7Z,10Z,13Z,16Z)); PA(20:3(6,8,11)-OH(5)/22:5(7Z,10Z,13Z,16Z,19Z)); PA(20:3(6,8,11)-OH(5)/22:6(4Z,7Z,10Z,13Z,16Z,19Z)); PA(20:3(6,8,11)-OH(5)/24:0); PA(20:3(6,8,11)-OH(5)/24:1(15Z)); PA(20:3(6,8,11)-OH(5)/2:0); PA(20:3(6,8,11)-OH(5)/8:0); PA(20:3(6,8,11)-OH(5)/a-13:0); PA(20:3(6,8,11)-OH(5)/a-15:0); PA(20:3(6,8,11)-OH(5)/a-17:0); PA(20:3(6,8,11)-OH(5)/a-21:0); PA(20:3(6,8,11)-OH(5)/a-25:0); PA(20:3(6,8,11)-OH(5)/i-12:0); PA(20:3(6,8,11)-OH(5)/i-13:0); PA(20:3(6,8,11)-OH(5)/i-14:0); PA(20:3(6,8,11)-OH(5)/i-15:0); PA(20:3(6,8,11)-OH(5)/i-16:0); PA(20:3(6,8,11)-OH(5)/i-17:0); PA(20:3(6,8,11)-OH(5)/i-18:0); PA(20:3(6,8,11)-OH(5)/i-19:0); PA(20:3(6,8,11)-OH(5)/i-20:0); PA(20:3(6,8,11)-OH(5)/i-21:0); PA(20:3(6,8,11)-OH(5)/i-22:0); PA(20:3(6,8,11)-OH(5)/i-24:0); PA(20:3(6,8,11)-OH(5)/P-16:0); PA(20:3(8Z,11Z,14Z)-2OH(5,6)/10:0); PA(20:3(8Z,11Z,14Z)-2OH(5,6)/12:0); PA(20:3(8Z,11Z,14Z)-2OH(5,6)/13:0); PA(20:3(8Z,11Z,14Z)-2OH(5,6)/14:0); PA(20:3(8Z,11Z,14Z)-2OH(5,6)/14:1(9Z)); PA(20:3(8Z,11Z,14Z)-2OH(5,6)/15:0); PA(20:3(8Z,11Z,14Z)-2OH(5,6)/16:0); PA(20:3(8Z,11Z,14Z)-2OH(5,6)/16:1(9Z)); PA(20:3(8Z,11Z,14Z)-2OH(5,6)/17:0); PA(20:3(8Z,11Z,14Z)-2OH(5,6)/18:0); PA(20:3(8Z,11Z,14Z)-2OH(5,6)/18:1(11Z)); PA(20:3(8Z,11Z,14Z)-2OH(5,6)/18:1(9Z)); PA(20:3(8Z,11Z,14Z)-2OH(5,6)/18:2(9Z,11Z)); PA(20:3(8Z,11Z,14Z)-2OH(5,6)/18:2(9Z,12Z)); PA(20:3(8Z,11Z,14Z)-2OH(5,6)/18:3(6Z,9Z,12Z)); PA(20:3(8Z,11Z,14Z)-2OH(5,6)/18:3(9Z,12Z,15Z)); PA(20:3(8Z,11Z,14Z)-2OH(5,6)/18:4(6Z,9Z,12Z,15Z)); PA(20:3(8Z,11Z,14Z)-2OH(5,6)/19:0); PA(20:3(8Z,11Z,14Z)-2OH(5,6)/19:2(10Z,13Z)); PA(20:3(8Z,11Z,14Z)-2OH(5,6)/20:0); PA(20:3(8Z,11Z,14Z)-2OH(5,6)/20:1(11Z)); PA(20:3(8Z,11Z,14Z)-2OH(5,6)/20:2(11Z,14Z)); PA(20:3(8Z,11Z,14Z)-2OH(5,6)/20:3(5Z,8Z,11Z)); PA(20:3(8Z,11Z,14Z)-2OH(5,6)/20:3(8Z,11Z,14Z)); PA(20:3(8Z,11Z,14Z)-2OH(5,6)/20:4(5Z,8Z,11Z,14Z)); PA(20:3(8Z,11Z,14Z)-2OH(5,6)/20:4(8Z,11Z,14Z,17Z)); PA(20:3(8Z,11Z,14Z)-2OH(5,6)/20:5(5Z,8Z,11Z,14Z,17Z)); PA(20:3(8Z,11Z,14Z)-2OH(5,6)/21:0); PA(20:3(8Z,11Z,14Z)-2OH(5,6)/22:0); PA(20:3(8Z,11Z,14Z)-2OH(5,6)/22:1(13Z)); PA(20:3(8Z,11Z,14Z)-2OH(5,6)/22:2(13Z,16Z)); PA(20:3(8Z,11Z,14Z)-2OH(5,6)/22:4(7Z,10Z,13Z,16Z)); PA(20:3(8Z,11Z,14Z)-2OH(5,6)/22:5(4Z,7Z,10Z,13Z,16Z)); PA(20:3(8Z,11Z,14Z)-2OH(5,6)/22:5(7Z,10Z,13Z,16Z,19Z)); PA(20:3(8Z,11Z,14Z)-2OH(5,6)/22:6(4Z,7Z,10Z,13Z,16Z,19Z)); PA(20:3(8Z,11Z,14Z)-2OH(5,6)/24:0); PA(20:3(8Z,11Z,14Z)-2OH(5,6)/24:1(15Z)); PA(20:3(8Z,11Z,14Z)-2OH(5,6)/2:0); PA(20:3(8Z,11Z,14Z)-2OH(5,6)/8:0); PA(20:3(8Z,11Z,14Z)-2OH(5,6)/a-13:0); PA(20:3(8Z,11Z,14Z)-2OH(5,6)/a-15:0); PA(20:3(8Z,11Z,14Z)-2OH(5,6)/a-17:0); PA(20:3(8Z,11Z,14Z)-2OH(5,6)/a-21:0); PA(20:3(8Z,11Z,14Z)-2OH(5,6)/a-25:0); PA(20:3(8Z,11Z,14Z)-2OH(5,6)/i-12:0); PA(20:3(8Z,11Z,14Z)-2OH(5,6)/i-13:0); PA(20:3(8Z,11Z,14Z)-2OH(5,6)/i-14:0); PA(20:3(8Z,11Z,14Z)-2OH(5,6)/i-15:0); PA(20:3(8Z,11Z,14Z)-2OH(5,6)/i-16:0); PA(20:3(8Z,11Z,14Z)-2OH(5,6)/i-17:0); PA(20:3(8Z,11Z,14Z)-2OH(5,6)/i-18:0); PA(20:3(8Z,11Z,14Z)-2OH(5,6)/i-19:0); PA(20:3(8Z,11Z,14Z)-2OH(5,6)/i-20:0); PA(20:3(8Z,11Z,14Z)-2OH(5,6)/i-21:0); PA(20:3(8Z,11Z,14Z)-2OH(5,6)/i-22:0); PA(20:3(8Z,11Z,14Z)-2OH(5,6)/i-24:0); PA(20:3(8Z,11Z,14Z)-2OH(5,6)/P-16:0); PA(20:3(8Z,11Z,14Z)-O(5,6)/10:0); PA(20:3(8Z,11Z,14Z)-O(5,6)/12:0); PA(20:3(8Z,11Z,14Z)-O(5,6)/13:0); PA(20:3(8Z,11Z,14Z)-O(5,6)/14:0); PA(20:3(8Z,11Z,14Z)-O(5,6)/14:1(9Z)); PA(20:3(8Z,11Z,14Z)-O(5,6)/15:0); PA(20:3(8Z,11Z,14Z)-O(5,6)/16:0); PA(20:3(8Z,11Z,14Z)-O(5,6)/16:1(9Z)); PA(20:3(8Z,11Z,14Z)-O(5,6)/17:0); PA(20:3(8Z,11Z,14Z)-O(5,6)/18:0); PA(20:3(8Z,11Z,14Z)-O(5,6)/18:1(11Z)); PA(20:3(8Z,11Z,14Z)-O(5,6)/18:1(9Z)); PA(20:3(8Z,11Z,14Z)-O(5,6)/18:2(9Z,11Z)); PA(20:3(8Z,11Z,14Z)-O(5,6)/18:2(9Z,12Z)); PA(20:3(8Z,11Z,14Z)-O(5,6)/18:3(6Z,9Z,12Z)); PA(20:3(8Z,11Z,14Z)-O(5,6)/18:3(9Z,12Z,15Z)); PA(20:3(8Z,11Z,14Z)-O(5,6)/18:4(6Z,9Z,12Z,15Z)); PA(20:3(8Z,11Z,14Z)-O(5,6)/19:0); PA(20:3(8Z,11Z,14Z)-O(5,6)/19:2(10Z,13Z)); PA(20:3(8Z,11Z,14Z)-O(5,6)/20:0); PA(20:3(8Z,11Z,14Z)-O(5,6)/20:1(11Z)); PA(20:3(8Z,11Z,14Z)-O(5,6)/20:2(11Z,14Z)); PA(20:3(8Z,11Z,14Z)-O(5,6)/20:3(5Z,8Z,11Z)); PA(20:3(8Z,11Z,14Z)-O(5,6)/20:3(8Z,11Z,14Z)); PA(20:3(8Z,11Z,14Z)-O(5,6)/20:4(5Z,8Z,11Z,14Z)); PA(20:3(8Z,11Z,14Z)-O(5,6)/20:4(8Z,11Z,14Z,17Z)); PA(20:3(8Z,11Z,14Z)-O(5,6)/20:5(5Z,8Z,11Z,14Z,17Z)); PA(20:3(8Z,11Z,14Z)-O(5,6)/21:0); PA(20:3(8Z,11Z,14Z)-O(5,6)/22:0); PA(20:3(8Z,11Z,14Z)-O(5,6)/22:1(13Z)); PA(20:3(8Z,11Z,14Z)-O(5,6)/22:2(13Z,16Z)); PA(20:3(8Z,11Z,14Z)-O(5,6)/22:4(7Z,10Z,13Z,16Z)); PA(20:3(8Z,11Z,14Z)-O(5,6)/22:5(4Z,7Z,10Z,13Z,16Z)); PA(20:3(8Z,11Z,14Z)-O(5,6)/22:5(7Z,10Z,13Z,16Z,19Z)); PA(20:3(8Z,11Z,14Z)-O(5,6)/22:6(4Z,7Z,10Z,13Z,16Z,19Z)); PA(20:3(8Z,11Z,14Z)-O(5,6)/24:0); PA(20:3(8Z,11Z,14Z)-O(5,6)/24:1(15Z)); PA(20:3(8Z,11Z,14Z)-O(5,6)/2:0); PA(20:3(8Z,11Z,14Z)-O(5,6)/8:0); PA(20:3(8Z,11Z,14Z)-O(5,6)/a-13:0); PA(20:3(8Z,11Z,14Z)-O(5,6)/a-15:0); PA(20:3(8Z,11Z,14Z)-O(5,6)/a-17:0); PA(20:3(8Z,11Z,14Z)-O(5,6)/a-21:0); PA(20:3(8Z,11Z,14Z)-O(5,6)/a-25:0); PA(20:3(8Z,11Z,14Z)-O(5,6)/i-12:0); PA(20:3(8Z,11Z,14Z)-O(5,6)/i-13:0); PA(20:3(8Z,11Z,14Z)-O(5,6)/i-14:0); PA(20:3(8Z,11Z,14Z)-O(5,6)/i-15:0); PA(20:3(8Z,11Z,14Z)-O(5,6)/i-16:0); PA(20:3(8Z,11Z,14Z)-O(5,6)/i-17:0); PA(20:3(8Z,11Z,14Z)-O(5,6)/i-18:0); PA(20:3(8Z,11Z,14Z)-O(5,6)/i-19:0); PA(20:3(8Z,11Z,14Z)-O(5,6)/i-20:0); PA(20:3(8Z,11Z,14Z)-O(5,6)/i-21:0); PA(20:3(8Z,11Z,14Z)-O(5,6)/i-22:0); PA(20:3(8Z,11Z,14Z)-O(5,6)/i-24:0); PA(20:3(8Z,11Z,14Z)-O(5,6)/P-16:0); PA(20:3(8Z,11Z,14Z)/14:0); PA(20:3(8Z,11Z,14Z)/14:1(9Z)); PA(20:3(8Z,11Z,14Z)/15:0); PA(20:3(8Z,11Z,14Z)/16:0); PA(20:3(8Z,11Z,14Z)/16:1(9Z)); PA(20:3(8Z,11Z,14Z)/18:0); PA(20:3(8Z,11Z,14Z)/18:1(11Z)); PA(20:3(8Z,11Z,14Z)/18:1(12Z)-2OH(9,10)); PA(20:3(8Z,11Z,14Z)/18:1(12Z)-O(9S,10R)); PA(20:3(8Z,11Z,14Z)/18:1(9Z)); PA(20:3(8Z,11Z,14Z)/18:1(9Z)-O(12,13)); PA(20:3(8Z,11Z,14Z)/18:2(10E,12Z)+=O(9)); PA(20:3(8Z,11Z,14Z)/18:2(9Z,11E)+=O(13)); PA(20:3(8Z,11Z,14Z)/18:2(9Z,12Z)); PA(20:3(8Z,11Z,14Z)/18:3(10,12,15)-OH(9)); PA(20:3(8Z,11Z,14Z)/18:3(6Z,9Z,12Z)); PA(20:3(8Z,11Z,14Z)/18:3(9,11,15)-OH(13)); PA(20:3(8Z,11Z,14Z)/18:3(9Z,12Z,15Z)); PA(20:3(8Z,11Z,14Z)/18:4(6Z,9Z,12Z,15Z)); PA(20:3(8Z,11Z,14Z)/20:0); PA(20:3(8Z,11Z,14Z)/20:1(11Z)); PA(20:3(8Z,11Z,14Z)/20:2(11Z,14Z)); PA(20:3(8Z,11Z,14Z)/20:3(5Z,11Z,14Z)-O(8,9)); PA(20:3(8Z,11Z,14Z)/20:3(5Z,8Z,11Z)); PA(20:3(8Z,11Z,14Z)/20:3(5Z,8Z,11Z)-O(14R,15S)); PA(20:3(8Z,11Z,14Z)/20:3(5Z,8Z,14Z)-O(11S,12R)); PA(20:3(8Z,11Z,14Z)/20:3(6,8,11)-OH(5)); PA(20:3(8Z,11Z,14Z)/20:3(8Z,11Z,14Z)); PA(20:3(8Z,11Z,14Z)/20:3(8Z,11Z,14Z)-2OH(5,6)); PA(20:3(8Z,11Z,14Z)/20:3(8Z,11Z,14Z)-O(5,6)); PA(20:3(8Z,11Z,14Z)/20:4(5E,8Z,12Z,14Z)-OH(11R)); PA(20:3(8Z,11Z,14Z)/20:4(5Z,7E,11Z,14Z)-OH(9)); PA(20:3(8Z,11Z,14Z)/20:4(5Z,8Z,10E,14Z)-OH(12S)); PA(20:3(8Z,11Z,14Z)/20:4(5Z,8Z,11Z,13E)+=O(15)); PA(20:3(8Z,11Z,14Z)/20:4(5Z,8Z,11Z,13E)-OH(15S)); PA(20:3(8Z,11Z,14Z)/20:4(5Z,8Z,11Z,14Z)); PA(20:3(8Z,11Z,14Z)/20:4(5Z,8Z,11Z,14Z)-OH(16R)); PA(20:3(8Z,11Z,14Z)/20:4(5Z,8Z,11Z,14Z)-OH(17)); PA(20:3(8Z,11Z,14Z)/20:4(5Z,8Z,11Z,14Z)-OH(18R)); PA(20:3(8Z,11Z,14Z)/20:4(5Z,8Z,11Z,14Z)-OH(19S)); PA(20:3(8Z,11Z,14Z)/20:4(5Z,8Z,11Z,14Z)-OH(20)); PA(20:3(8Z,11Z,14Z)/20:4(6E,8Z,11Z,13E)-2OH(5S,15S)); PA(20:3(8Z,11Z,14Z)/20:4(6E,8Z,11Z,14Z)+=O(5)); PA(20:3(8Z,11Z,14Z)/20:4(6E,8Z,11Z,14Z)-OH(5S)); PA(20:3(8Z,11Z,14Z)/20:4(6Z,8E,10E,14Z)-2OH(5S,12R)); PA(20:3(8Z,11Z,14Z)/20:4(7E,9E,11Z,13E)-3OH(5S,6R,15S)); PA(20:3(8Z,11Z,14Z)/20:4(8Z,11Z,14Z,17Z)); PA(20:3(8Z,11Z,14Z)/20:4(8Z,11Z,14Z,17Z)-2OH(5S,6R)); PA(20:3(8Z,11Z,14Z)/20:5(5Z,8Z,10E,14Z,17Z)-OH(12)); PA(20:3(8Z,11Z,14Z)/20:5(5Z,8Z,11Z,14Z,16E)-OH(18)); PA(20:3(8Z,11Z,14Z)/20:5(5Z,8Z,11Z,14Z,16E)-OH(18R)); PA(20:3(8Z,11Z,14Z)/20:5(5Z,8Z,11Z,14Z,17Z)); PA(20:3(8Z,11Z,14Z)/20:5(6E,8Z,11Z,14Z,17Z)-OH(5)); PA(20:3(8Z,11Z,14Z)/20:5(7Z,9Z,11E,13E,17Z)-3OH(5,6,15)); PA(20:3(8Z,11Z,14Z)/22:0); PA(20:3(8Z,11Z,14Z)/22:1(13Z)); PA(20:3(8Z,11Z,14Z)/22:2(13Z,16Z)); PA(20:3(8Z,11Z,14Z)/22:4(7Z,10Z,13Z,16Z)); PA(20:3(8Z,11Z,14Z)/22:5(4Z,7Z,10Z,13Z,16Z)); PA(20:3(8Z,11Z,14Z)/22:5(4Z,7Z,10Z,13Z,19Z)-O(16,17)); PA(20:3(8Z,11Z,14Z)/22:5(7Z,10Z,13Z,16Z,19Z)); PA(20:3(8Z,11Z,14Z)/22:6(4Z,7Z,10Z,12E,16Z,19Z)-OH(14)); PA(20:3(8Z,11Z,14Z)/22:6(4Z,7Z,10Z,13E,15E,19Z)-OH(17)); PA(20:3(8Z,11Z,14Z)/22:6(4Z,7Z,10Z,13Z,16Z,19Z)); PA(20:3(8Z,11Z,14Z)/22:6(4Z,7Z,11E,13Z,15E,19Z)-2OH(10S,17)); PA(20:3(8Z,11Z,14Z)/22:6(4Z,8Z,10Z,13Z,16Z,19Z)-OH(7)); PA(20:3(8Z,11Z,14Z)/22:6(5Z,7Z,10Z,13Z,16Z,19Z)-OH(4)); PA(20:3(8Z,11Z,14Z)/22:6(5Z,8E,10Z,13Z,15E,19Z)-2OH(7S, 17S)); PA(20:3(8Z,11Z,14Z)/24:0); PA(20:3(8Z,11Z,14Z)/24:1(15Z)); PA(20:3(8Z,11Z,14Z)/5-iso PGF2VI); PA(20:3(8Z,11Z,14Z)/6 keto-PGF1alpha); PA(20:3(8Z,11Z,14Z)/LTE4); PA(20:3(8Z,11Z,14Z)/PGD1); PA(20:3(8Z,11Z,14Z)/PGD2); PA(20:3(8Z,11Z,14Z)/PGE1); PA(20:3(8Z,11Z,14Z)/PGE2); PA(20:3(8Z,11Z,14Z)/PGF1alpha); PA(20:3(8Z,11Z,14Z)/PGF2alpha); PA(20:3(8Z,11Z,14Z)/PGJ2); PA(20:3(8Z,11Z,14Z)/TXB2); PA(20:4(5E,8Z,12Z,14Z)-OH(11R)/10:0); PA(20:4(5E,8Z,12Z,14Z)-OH(11R)/12:0); PA(20:4(5E,8Z,12Z,14Z)-OH(11R)/13:0); PA(20:4(5E,8Z,12Z,14Z)-OH(11R)/14:0); PA(20:4(5E,8Z,12Z,14Z)-OH(11R)/14:1(9Z)); PA(20:4(5E,8Z,12Z,14Z)-OH(11R)/15:0); PA(20:4(5E,8Z,12Z,14Z)-OH(11R)/16:0); PA(20:4(5E,8Z,12Z,14Z)-OH(11R)/16:1(9Z)); PA(20:4(5E,8Z,12Z,14Z)-OH(11R)/17:0); PA(20:4(5E,8Z,12Z,14Z)-OH(11R)/18:0); PA(20:4(5E,8Z,12Z,14Z)-OH(11R)/18:1(11Z)); PA(20:4(5E,8Z,12Z,14Z)-OH(11R)/18:1(9Z)); PA(20:4(5E,8Z,12Z,14Z)-OH(11R)/18:2(9Z,11Z)); PA(20:4(5E,8Z,12Z,14Z)-OH(11R)/18:2(9Z,12Z))